KEGG-1 (Salb-GEM): Betalain biosynthesis
Organism: Streptomyces albus J1074
13 reactions and 1 gene.

1. 3,4-dihydroxy-L-phenylalanine:oxygen 4,5-oxidoreductase (decyclizing) (R08836), EC 1.13.11.-
   Oxygen + 3,4-Dihydroxy-L-phenylalanine -> 4,5-seco-Dopa  (system)
   Genes: WP_003950211.1
   Note: Included by getKEGGModelFromOrganism (using HMMs)

2. R08837
   4,5-seco-Dopa -> H2O + Betalamic acid  (system)
   Note: Included by getKEGGModelFromOrganism (using HMMs). Spontaneous reaction

3. R08818
   Betalamic acid + cyclo-Dopa-glucuronylglucoside -> H2O + Amaranthin  (system)
   Note: Included by getKEGGModelFromOrganism (using HMMs). Spontaneous reaction

4. R08820
   Betalamic acid + cyclo-Dopa 5-O-glucoside -> H2O + Betanin  (system)
   Note: Included by getKEGGModelFromOrganism (using HMMs). Spontaneous reaction

5. R08821
   2-Carboxy-2,3-dihydro-5,6-dihydroxyindole + Betalamic acid -> H2O + Betanidin  (system)
   Note: Included by getKEGGModelFromOrganism (using HMMs). Spontaneous reaction

6. R08829
   Dopaxanthin quinone <-> Betanidin  (system)
   Note: Included by getKEGGModelFromOrganism (using HMMs). Spontaneous reaction

7. R08825
   L-Tyrosine + Betalamic acid <-> H2O + Portulacaxanthin II  (system)
   Note: Included by getKEGGModelFromOrganism (using HMMs). Spontaneous reaction

8. R08827
   3,4-Dihydroxy-L-phenylalanine + Betalamic acid -> H2O + Dopaxanthin  (system)
   Note: Included by getKEGGModelFromOrganism (using HMMs). Spontaneous reaction

9. R08831
   3-Methoxytyramine + Betalamic acid -> H2O + 3-Methoxytyramine-betaxanthin  (system)
   Note: Included by getKEGGModelFromOrganism (using HMMs). Spontaneous reaction

10. R08834
   Betalamic acid + 2-Descarboxy-cyclo-dopa -> H2O + 2-Descarboxy-betanidin  (system)
   Note: Included by getKEGGModelFromOrganism (using HMMs). Spontaneous reaction

11. R08835
   Dopamine + Betalamic acid <-> H2O + Miraxanthin-V  (system)
   Note: Included by getKEGGModelFromOrganism (using HMMs). Spontaneous reaction

12. rxn11972 (R02962)
   Dopaquinone <-> 2-Carboxy-2,3-dihydro-5,6-dihydroxyindole  (system)
   Note: Included by getKEGGModelFromOrganism (using HMMs). Spontaneous reaction

13. R08833
   Dopamine quinone -> 2-Descarboxy-cyclo-dopa  (system)
   Note: Included by getKEGGModelFromOrganism (using HMMs). Spontaneous reaction